One subsystem of AGORA2 Streptococcus agalactiae GB00891, a genome-scale metabolic model of Streptococcus agalactiae GB00891, version 2.01: 466 reactions and 129 genes (part 3 of 3).

304. beta-glucuronidase reaction product export Nisoldipine (M5)
   Nisoldipine (M5) [cytosol] -> Nisoldipine (M5) [extracellular space]

305. Glucuronate transport in via proton symport Norverapamil Glucuronide
   H+ [extracellular space] + Norverapamil Glucuronide [extracellular space] -> H+ [cytosol] + Norverapamil Glucuronide [cytosol]

306. beta-glucuronidase reaction product export Norverapamil
   Norverapamil [cytosol] -> Norverapamil [extracellular space]

307. Glucuronate transport in via proton symport N-Hydroxylated Phenacetin Glucuronide
   N-Hydroxylated Phenacetin Glucuronide [extracellular space] + H+ [extracellular space] -> N-Hydroxylated Phenacetin Glucuronide [cytosol] + H+ [cytosol]

308. beta-glucuronidase reaction product export N-Hydroxylated Phenacetin
   N-Hydroxylated Phenacetin [cytosol] -> N-Hydroxylated Phenacetin [extracellular space]

309. O2 transport in via diffusion
   O2 [extracellular space] -> O2 [cytosol]

310. Glucuronate transport in via proton symport O-Desmethylepigalantamine Glucuronide
   H+ [extracellular space] + O-Desmethylepigalantamine Glucuronide [extracellular space] -> H+ [cytosol] + O-Desmethylepigalantamine Glucuronide [cytosol]

311. beta-glucuronidase reaction product export O-Desmethylepigalantamine
   O-Desmethylepigalantamine [cytosol] -> O-Desmethylepigalantamine [extracellular space]

312. Glucuronate transport in via proton symport O-Desmethylgalantamine Glucuronide
   H+ [extracellular space] + O-Desmethylgalantamine Glucuronide [extracellular space] -> H+ [cytosol] + O-Desmethylgalantamine Glucuronide [cytosol]

313. beta-glucuronidase reaction product export O-Desmethylgalantamine
   O-Desmethylgalantamine [cytosol] -> O-Desmethylgalantamine [extracellular space]

314. Glucuronate transport in via proton symport Etravarine Monohydroxylated Glucuronide (M7)
   H+ [extracellular space] + Etravarine Monohydroxylated Glucuronide (M7) [extracellular space] -> H+ [cytosol] + Etravarine Monohydroxylated Glucuronide (M7) [cytosol]

315. beta-glucuronidase reaction product export Etravarine Monohydroxylated (M1  M2  M3)
   Etravarine Monohydroxylated (M1, M2, M3) [cytosol] -> Etravarine Monohydroxylated (M1, M2, M3) [extracellular space]

316. Glucuronate transport in via proton symport Phenobarbital O-Glucuronide
   H+ [extracellular space] + Phenobarbital O-Glucuronide [extracellular space] -> H+ [cytosol] + Phenobarbital O-Glucuronide [cytosol]

317. beta-glucuronidase reaction product export P-Hydroxyphenobarbital
   P-Hydroxyphenobarbital [cytosol] -> P-Hydroxyphenobarbital [extracellular space]

318. L-phenylalanine reversible transport via proton symport
   H+ [extracellular space] + L-phenylalanine [extracellular space] <-> H+ [cytosol] + L-phenylalanine [cytosol]
   MetaNetX MNXR29122

319. Glucuronate transport in via proton symport 3-(3-Hydroxyphenyl)Propionate Glucuronide
   H+ [extracellular space] + 3-(3-Hydroxyphenyl)Propionate Glucuronide [extracellular space] -> H+ [cytosol] + 3-(3-Hydroxyphenyl)Propionate Glucuronide [cytosol]

320. beta-glucuronidase reaction product export 3-(3-hydroxyphenyl)propionate
   p-hydroxyphenylpropionic acid [cytosol] -> p-hydroxyphenylpropionic acid [extracellular space]

321. Glucuronate transport in via proton symport Phenacetin Glucuronide
   H+ [extracellular space] + Phenacetin Glucuronide [extracellular space] -> H+ [cytosol] + Phenacetin Glucuronide [cytosol]

322. phosphate transport via ABC system, EC 3.6.3.27
   ATP [cytosol] + H2O [cytosol] + phosphate [extracellular space] -> ADP [cytosol] + H+ [cytosol] + 2 phosphate [cytosol]
   Genes: (SAG0347_RS119515 or SAG0347_RS112610) and (SAG0347_RS112615 or SAG0347_RS119510) and (SAG0347_RS112620 or SAG0347_RS119505) and (SAG0347_RS119500 or SAG0347_RS112630 or SAG0347_RS112625)
   MetaNetX MNXR4293

323. Pantothenate transport via ECF transporter
   ATP [cytosol] + H2O [cytosol] + (R)-Pantothenate [extracellular space] -> ADP [cytosol] + H+ [cytosol] + phosphate [cytosol] + (R)-Pantothenate [cytosol]

324. Glucuronate transport in via proton symport Probenecid Acyl Beta-D-Glucuronide
   H+ [extracellular space] + Probenecid Acyl Beta-D-Glucuronide [extracellular space] -> H+ [cytosol] + Probenecid Acyl Beta-D-Glucuronide [cytosol]

325. beta-glucuronidase reaction product export Probenecid
   Probenecid [cytosol] -> Probenecid [extracellular space]

326. Glucuronate transport in via proton symport Prontosil Glucuronide
   H+ [extracellular space] + Prontosil Glucuronide [extracellular space] -> H+ [cytosol] + Prontosil Glucuronide [cytosol]

327. beta-glucuronidase reaction product export Prontosil
   Prontosil [cytosol] -> Prontosil [extracellular space]

328. Glucuronate transport in via proton symport Propranolol Glucuronide
   H+ [extracellular space] + Propranolol Glucuronide [extracellular space] -> H+ [cytosol] + Propranolol Glucuronide [cytosol]

329. beta-glucuronidase reaction product export Propranolol
   Propranolol [cytosol] -> Propranolol [extracellular space]

330. L-proline transport via ABC system
   ATP [cytosol] + H2O [cytosol] + L-proline [extracellular space] -> ADP [cytosol] + H+ [cytosol] + phosphate [cytosol] + L-proline [cytosol]
   Genes: SAG0347_RS117565 or SAG0347_RS0110490
   MetaNetX MNXR4453

331. Glucuronate transport in via proton symport Paroxetine Mii Glucuronide
   H+ [extracellular space] + Paroxetine Mii Glucuronide [extracellular space] -> H+ [cytosol] + Paroxetine Mii Glucuronide [cytosol]

332. beta-glucuronidase reaction product export Paroxetine Mii
   Paroxetine Mii [cytosol] -> Paroxetine Mii [extracellular space]

333. Glucuronate transport in via proton symport Paroxetine Mi Glucuronide
   H+ [extracellular space] + Paroxetine Mi Glucuronide [extracellular space] -> H+ [cytosol] + Paroxetine Mi Glucuronide [cytosol]

334. beta-glucuronidase reaction product export Paroxetine Mi
   Paroxetine Mi [cytosol] -> Paroxetine Mi [extracellular space]

335. Putrescine-ABC transport, EC 3.6.3.31
   ATP [cytosol] + H2O [cytosol] + Putrescine [extracellular space] -> ADP [cytosol] + H+ [cytosol] + phosphate [cytosol] + Putrescine [cytosol]
   Genes: unknown gene and SAG0347_RS112100 and SAG0347_RS112110 and unknown genes and SAG0347_RS112105 and SAG0347_RS112095
   MetaNetX MNXR29076

336. Glucuronate transport in via proton symport pitavastatin-glucuronide
   H+ [extracellular space] + pitavastatin-glucuronide [extracellular space] -> H+ [cytosol] + pitavastatin-glucuronide [cytosol]

337. beta-glucuronidase reaction product export pitavastatin
   pitavastatin [cytosol] -> pitavastatin [extracellular space]

338. Glucuronate transport in via proton symport pravastatin glucuronide
   H+ [extracellular space] + pravastatin glucuronide [extracellular space] -> H+ [cytosol] + pravastatin glucuronide [cytosol]

339. beta-glucuronidase reaction product export pravastatin
   pravastatin [cytosol] -> pravastatin [extracellular space]

340. Ubiquinone-8 uptake via ABC transporter
   ATP [cytosol] + H2O [cytosol] + Ubiquinone-8 [extracellular space] -> ADP [cytosol] + H+ [cytosol] + phosphate [cytosol] + Ubiquinone-8 [cytosol]

341. Glucuronate transport in via proton symport Lactam N-Glucuronide Of R406
   H+ [extracellular space] + Lactam N-Glucuronide Of R406 [extracellular space] -> H+ [cytosol] + Lactam N-Glucuronide Of R406 [cytosol]

342. beta-glucuronidase reaction product export R406
   R406 [cytosol] -> R406 [extracellular space]

343. Glucuronate transport in via proton symport Glucuronide R529
   H+ [extracellular space] + Glucuronide R529 [extracellular space] -> H+ [cytosol] + Glucuronide R529 [cytosol]

344. beta-glucuronidase reaction product export R529
   R529 [cytosol] -> R529 [extracellular space]

345. beta-glucuronidase reaction product export regorafenib
   Regorafenib [cytosol] -> Regorafenib [extracellular space]

346. Glucuronate transport in via proton symport Repaglinide Acyl-Beta-D-Glucuronide
   H+ [extracellular space] + Repaglinide Acyl-Beta-D-Glucuronide [extracellular space] -> H+ [cytosol] + Repaglinide Acyl-Beta-D-Glucuronide [cytosol]

347. beta-glucuronidase reaction product export Repaglinide
   Repaglinide [cytosol] -> Repaglinide [extracellular space]

348. riboflavin transport in via proton symport reversible
   H+ [extracellular space] + Riboflavin [extracellular space] <-> H+ [cytosol] + Riboflavin [cytosol]
   Genes: SAG0347_RS120215
   MetaNetX MNXR4624

349. Glucuronate transport in via proton symport SKF 104557 Carbamyl Glucuronide
   H+ [extracellular space] + SKF 104557 Carbamyl Glucuronide [extracellular space] -> H+ [cytosol] + SKF 104557 Carbamyl Glucuronide [cytosol]

350. beta-glucuronidase reaction product export SKF 104557  (N-Despropyl Ropinirole)
   SKF 104557 (N-Despropyl Ropinirole) [cytosol] -> SKF 104557 (N-Despropyl Ropinirole) [extracellular space]

351. Glucuronate transport in via proton symport SKF 96990 Glucuronide
   H+ [extracellular space] + SKF 96990 Glucuronide [extracellular space] -> H+ [cytosol] + SKF 96990 Glucuronide [cytosol]

352. beta-glucuronidase reaction product export SKF 96990
   SKF 96990 [cytosol] -> SKF 96990 [extracellular space]

353. Glucuronate transport in via proton symport SKF 89124 Glucuronide
   H+ [extracellular space] + SKF 89124 Glucuronide [extracellular space] -> H+ [cytosol] + SKF 89124 Glucuronide [cytosol]

354. beta-glucuronidase reaction product export Hydroxy Ropinirole
   Hydroxy Ropinirole [cytosol] -> Hydroxy Ropinirole [extracellular space]

355. Glucuronate transport in via proton symport rosuvastatin-glucuronide
   H+ [extracellular space] + rosuvastatin-glucuronide [extracellular space] -> H+ [cytosol] + rosuvastatin-glucuronide [cytosol]

356. beta-glucuronidase reaction product export rosuvastatin
   rosuvastatin [cytosol] -> rosuvastatin [extracellular space]

357. Glucuronate transport in via proton symport R-6-Hydroxywarfarin Glucuronate
   R-6-Hydroxywarfarin Glucuronate [extracellular space] + H+ [extracellular space] -> R-6-Hydroxywarfarin Glucuronate [cytosol] + H+ [cytosol]

358. beta-glucuronidase reaction product export R-6-Hydroxywarfarin
   R-6-Hydroxywarfarin [cytosol] -> R-6-Hydroxywarfarin [extracellular space]

359. Glucuronate transport in via proton symport R-7-Hydroxy Warfarin Glucuronate
   R-7-Hydroxy Warfarin Glucuronate [extracellular space] + H+ [extracellular space] -> R-7-Hydroxy Warfarin Glucuronate [cytosol] + H+ [cytosol]

360. beta-glucuronidase reaction product export R-7-Hydroxywarfarin
   R-7-Hydroxywarfarin [cytosol] -> R-7-Hydroxywarfarin [extracellular space]

361. Glucuronate transport in via proton symport R-8-Hydroxywarfarin Glucuronate
   R-8-Hydroxywarfarin Glucuronate [extracellular space] + H+ [extracellular space] -> R-8-Hydroxywarfarin Glucuronate [cytosol] + H+ [cytosol]

362. beta-glucuronidase reaction product export R-8-Hydroxywarfarin
   R-8-Hydroxywarfarin [cytosol] -> R-8-Hydroxywarfarin [extracellular space]

363. salicin transport via PEP:Pyr PTS
   Phosphoenolpyruvate [cytosol] + Salicin [extracellular space] -> Pyruvate [cytosol] + Salicin 6-phosphate [cytosol]
   Genes: SAG0347_RS114205 and unknown gene and SAG0347_RS114205 and SAG0347_RS114205 and SAG0347_RS114360
   MetaNetX MNXR55898

364. D sorbitol transport via PEPPyr PTS
   Phosphoenolpyruvate [cytosol] + D-glucitol [extracellular space] -> Pyruvate [cytosol] + D-Sorbitol 6-phosphate [cytosol]
   Genes: unknown genes and SAG0347_RS114360
   MetaNetX MNXR4785

365. beta-glucuronidase reaction product export Sb-611855 (Intermediate Of M3)
   Sb-611855 (Intermediate Of M3) [cytosol] -> Sb-611855 (Intermediate Of M3) [extracellular space]

366. beta-glucuronidase reaction product export Sb_Y (Intermediate Of M4)
   Sb_Y (Intermediate Of M4) [cytosol] -> Sb_Y (Intermediate Of M4) [extracellular space]

367. Glucuronate transport in via proton symport SCH 488128
   H+ [extracellular space] + SCH 488128 [extracellular space] -> H+ [cytosol] + SCH 488128 [cytosol]

368. Glucuronate transport in via proton symport SCH 57871 Glucuronide
   H+ [extracellular space] + SCH 57871 Glucuronide [extracellular space] -> H+ [cytosol] + SCH 57871 Glucuronide [cytosol]

369. beta-glucuronidase reaction product export SCH 57871
   SCH 57871 [cytosol] -> SCH 57871 [extracellular space]

370. L-serine reversible transport via proton symport
   H+ [extracellular space] + L-serine [extracellular space] <-> H+ [cytosol] + L-serine [cytosol]
   MetaNetX MNXR104352

371. Glucuronate transport in via proton symport Nw 1689 Acyl Glucuronide
   H+ [extracellular space] + Nw 1689 Acyl Glucuronide [extracellular space] -> H+ [cytosol] + Nw 1689 Acyl Glucuronide [cytosol]

372. beta-glucuronidase reaction product export Nw 1689 (N-Dealkylated Safinamide)
   Nw 1689 (N-Dealkylated Safinamide) [cytosol] -> Nw 1689 (N-Dealkylated Safinamide) [extracellular space]

373. Glucuronate transport in via proton symport Sulfathiazole Glucuronide
   H+ [extracellular space] + Sulfathiazole Glucuronide [extracellular space] -> H+ [cytosol] + Sulfathiazole Glucuronide [cytosol]

374. beta-glucuronidase reaction product export Sulfathiazole
   Sulfathiazole [cytosol] -> Sulfathiazole [extracellular space]

375. Glucuronate transport in via proton symport simvastatin-acyl-glucuronide
   H+ [extracellular space] + simvastatin-acyl-glucuronide [extracellular space] -> H+ [cytosol] + simvastatin-acyl-glucuronide [cytosol]

376. Glucuronate transport in via proton symport 2-Sulfamoylacetylphenol Glucuronide
   H+ [extracellular space] + 2-Sulfamoylacetylphenol Glucuronide [extracellular space] -> H+ [cytosol] + 2-Sulfamoylacetylphenol Glucuronide [cytosol]

377. beta-glucuronidase reaction product export 2-Sulfamoylacetylphenol
   2-Sulfamoylacetylphenol [cytosol] -> 2-Sulfamoylacetylphenol [extracellular space]

378. beta-glucuronidase reaction product export simvastatin dihydroxy acid form
   simvastatin dihydroxy acid form [cytosol] -> simvastatin dihydroxy acid form [extracellular space]

379. Glucuronate transport in via proton symport SN38 glucuronide
   H+ [extracellular space] + SN38 glucuronide [extracellular space] -> H+ [cytosol] + SN38 glucuronide [cytosol]

380. beta-glucuronidase reaction product export SN-38 (active metabolite of irinotecan)
   SN-38 [cytosol] -> SN-38 [extracellular space]

381. sulfate transport in via proton symport
   H+ [extracellular space] + sulfate [extracellular space] <-> H+ [cytosol] + sulfate [cytosol]
   MetaNetX MNXR4870

382. spermidine transport via ABC system, EC 3.6.3.31
   ATP [cytosol] + H2O [cytosol] + Spermidine [extracellular space] -> ADP [cytosol] + H+ [cytosol] + phosphate [cytosol] + Spermidine [cytosol]
   Genes: unknown gene and SAG0347_RS112105 and SAG0347_RS112095 and SAG0347_RS112100 and unknown gene and SAG0347_RS112110 and unknown gene
   MetaNetX MNXR29075

383. Glucuronate transport in via proton symport Sulfinpyrazone Glucuronide
   H+ [extracellular space] + Sulfinpyrazone Glucuronide [extracellular space] -> H+ [cytosol] + Sulfinpyrazone Glucuronide [cytosol]

384. Glucuronate transport in via proton symport Sulfinpyrazone Sulfone Glucuronide
   H+ [extracellular space] + Sulfinpyrazone Sulfone Glucuronide [extracellular space] -> H+ [cytosol] + Sulfinpyrazone Sulfone Glucuronide [cytosol]

385. beta-glucuronidase reaction product export Sulfinpyrazone Sulfone
   Sulfinpyrazone Sulfone [cytosol] -> Sulfinpyrazone Sulfone [extracellular space]

386. beta-glucuronidase reaction product export Sulfinpyrazone
   Sulfinpyrazone [cytosol] -> Sulfinpyrazone [extracellular space]

387. Glucuronate transport in via proton symport Sitagliptin M3 (Ether Glucuronide Conjugate Of A Hydroxylated Derivative)
   H+ [extracellular space] + Sitagliptin M3 (Ether Glucuronide Conjugate Of A Hydroxylated Derivative) [extracellular space] -> H+ [cytosol] + Sitagliptin M3 (Ether Glucuronide Conjugate Of A Hydroxylated Derivative) [cytosol]

388. Glucuronate transport in via proton symport Sitagliptin M4 (N-Carbomyl Glucuronide Conjugate)
   H+ [extracellular space] + Sitagliptin M4 (N-Carbomyl Glucuronide Conjugate) [extracellular space] -> H+ [cytosol] + Sitagliptin M4 (N-Carbomyl Glucuronide Conjugate) [cytosol]

389. beta-glucuronidase reaction product export Sitagliptin
   Sitagliptin [cytosol] -> Sitagliptin [extracellular space]

390. Succinate transport via diffusion
   Succinate [cytosol] <-> Succinate [extracellular space]

391. sucrose transport via PEP:Pyr PTS, EC 2.7.1.69
   Phosphoenolpyruvate [cytosol] + Sucrose [extracellular space] -> Pyruvate [cytosol] + Sucrose 6-phosphate [cytosol]
   Genes: SAG0347_RS116405 and unknown gene and SAG0347_RS116405 and SAG0347_RS114360
   MetaNetX MNXR4963

392. Glucuronate transport in via proton symport S-4-Hydroxywarfarin Glucuronate
   S-4-Hydroxywarfarin Glucuronate [extracellular space] + H+ [extracellular space] -> S-4-Hydroxywarfarin Glucuronate [cytosol] + H+ [cytosol]

393. beta-glucuronidase reaction product export S-4-Hydroxywarfarin
   S-4-Hydroxywarfarin [cytosol] -> S-4-Hydroxywarfarin [extracellular space]

394. Glucuronate transport in via proton symport S-6-Hydroxywarfarin Glucuronate
   S-6-Hydroxywarfarin Glucuronate [extracellular space] + H+ [extracellular space] -> S-6-Hydroxywarfarin Glucuronate [cytosol] + H+ [cytosol]

395. beta-glucuronidase reaction product export S-6-Hydroxywarfarin
   S-6-Hydroxywarfarin [cytosol] -> S-6-Hydroxywarfarin [extracellular space]

396. Glucuronate transport in via proton symport N-(2-Methyl-3-Chlorophenyl)-Anthranilic Acid
   H+ [extracellular space] + N-(2-Methyl-3-Chlorophenyl)-Anthranilic Acid [extracellular space] -> H+ [cytosol] + N-(2-Methyl-3-Chlorophenyl)-Anthranilic Acid [cytosol]

397. Glucuronate transport in via proton symport Troglitazone Glucuronide
   H+ [extracellular space] + Troglitazone Glucuronide [extracellular space] -> H+ [cytosol] + Troglitazone Glucuronide [cytosol]

398. beta-glucuronidase reaction product export Troglitazone
   Troglitazone [cytosol] -> Troglitazone [extracellular space]

399. thiamine transport via ABC system
   ATP [cytosol] + H2O [cytosol] + Thiamin [extracellular space] -> ADP [cytosol] + H+ [cytosol] + phosphate [cytosol] + Thiamin [cytosol]
   Genes: 1154938.3.1275.peg
   MetaNetX MNXR5051

400. L-threonine reversible transport via proton symport
   H+ [extracellular space] + L-threonine [extracellular space] <-> H+ [cytosol] + L-threonine [cytosol]
   MetaNetX MNXR5067

401. beta-glucuronidase reaction product export thiomethyl-sulphoxide-conjugate-acetaminophen
   thiomethyl-sulphoxide-conjugate-acetaminophen [cytosol] -> thiomethyl-sulphoxide-conjugate-acetaminophen [extracellular space]

402. beta-glucuronidase reaction product export Tolfenamic Acid 1A
   Tolfenamic Acid 1A [cytosol] -> Tolfenamic Acid 1A [extracellular space]

403. beta-glucuronidase reaction product export Tolfenamic Acid 1B
   Tolfenamic Acid 1B [cytosol] -> Tolfenamic Acid 1B [extracellular space]

404. beta-glucuronidase reaction product export Tolfenamic Acid 1X
   Tolfenamic Acid 1X [cytosol] -> Tolfenamic Acid 1X [extracellular space]

405. beta-glucuronidase reaction product export Tolfenamic Acid 2A
   Tolfenamic Acid 2A [cytosol] -> Tolfenamic Acid 2A [extracellular space]

406. beta-glucuronidase reaction product export Tolfenamic Acid 2
   Tolfenamic Acid 2 [cytosol] -> Tolfenamic Acid 2 [extracellular space]

407. beta-glucuronidase reaction product export Tolfenamic Acid 3
   Tolfenamic Acid 3 [cytosol] -> Tolfenamic Acid 3 [extracellular space]

408. beta-glucuronidase reaction product export Tolfenamic Acid 4
   Tolfenamic Acid 4 [cytosol] -> Tolfenamic Acid 4 [extracellular space]

409. Glucuronate transport in via proton symport N-(2-Hydroxymethyl-3-Chlorophenyl)-Anthranilic Acid
   H+ [extracellular space] + N-(2-Hydroxymethyl-3-Chlorophenyl)-Anthranilic Acid [extracellular space] -> H+ [cytosol] + N-(2-Hydroxymethyl-3-Chlorophenyl)-Anthranilic Acid [cytosol]

410. Glucuronate transport in via proton symport N-(2-Hydroxymethyl-3-Chloro-4-Hydroxyphenyl)-Anthranilic Acid
   H+ [extracellular space] + N-(2-Hydroxymethyl-3-Chloro-4-Hydroxyphenyl)-Anthranilic Acid [extracellular space] -> H+ [cytosol] + N-(2-Hydroxymethyl-3-Chloro-4-Hydroxyphenyl)-Anthranilic Acid [cytosol]

411. Glucuronate transport in via proton symport N-(2-Formyl-3-Chlorophenyl) Anthranilic Acid
   H+ [extracellular space] + N-(2-Formyl-3-Chlorophenyl) Anthranilic Acid [extracellular space] -> H+ [cytosol] + N-(2-Formyl-3-Chlorophenyl) Anthranilic Acid [cytosol]

412. Glucuronate transport in via proton symport Tolfenamic Acid M4A
   H+ [extracellular space] + Tolfenamic Acid M4A [extracellular space] -> H+ [cytosol] + Tolfenamic Acid M4A [cytosol]

413. Glucuronate transport in via proton symport N-(2-Methyl-3- Chloro-4-Hydroxyphenyl)-Anthranilic Acid
   H+ [extracellular space] + N-(2-Methyl-3- Chloro-4-Hydroxyphenyl)-Anthranilic Acid [extracellular space] -> H+ [cytosol] + N-(2-Methyl-3- Chloro-4-Hydroxyphenyl)-Anthranilic Acid [cytosol]

414. Glucuronate transport in via proton symport Tolfenamic Acid M5A
   H+ [extracellular space] + Tolfenamic Acid M5A [extracellular space] -> H+ [cytosol] + Tolfenamic Acid M5A [cytosol]

415. Glucuronate transport in via proton symport Tolfenamic Acid M5B
   H+ [extracellular space] + Tolfenamic Acid M5B [extracellular space] -> H+ [cytosol] + Tolfenamic Acid M5B [cytosol]

416. Glucuronate transport in via proton symport N-(2-Carboxy-3-Chlorophenyl)-Anthranilic Acid
   H+ [extracellular space] + N-(2-Carboxy-3-Chlorophenyl)-Anthranilic Acid [extracellular space] -> H+ [cytosol] + N-(2-Carboxy-3-Chlorophenyl)-Anthranilic Acid [cytosol]

417. Glucuronate transport in via proton symport N-(2-Methyl-3-Chloro-4-Metoxyphenyl)-Anthranilic Acid
   H+ [extracellular space] + N-(2-Methyl-3-Chloro-4-Metoxyphenyl)-Anthranilic Acid [extracellular space] -> H+ [cytosol] + N-(2-Methyl-3-Chloro-4-Metoxyphenyl)-Anthranilic Acid [cytosol]

418. beta-glucuronidase reaction product export Tolfenamic Acid
   Tolfenamic Acid [cytosol] -> Tolfenamic Acid [extracellular space]

419. Glucuronate transport in via proton symport Telmisartan Glucuronide
   H+ [extracellular space] + Telmisartan Glucuronide [extracellular space] -> H+ [cytosol] + Telmisartan Glucuronide [cytosol]

420. beta-glucuronidase reaction product export Telmisartan
   Telmisartan [cytosol] -> Telmisartan [extracellular space]

421. beta-glucuronidase reaction product export thiomethyl-conjugate-acetaminophen
   thiomethyl-conjugate-acetaminophen [cytosol] -> thiomethyl-conjugate-acetaminophen [extracellular space]

422. Glucuronate transport in via proton symport Tolcapone N-Acetyl Amino Glucuronide
   H+ [extracellular space] + Tolcapone N-Acetyl Amino Glucuronide [extracellular space] -> H+ [cytosol] + Tolcapone N-Acetyl Amino Glucuronide [cytosol]

423. beta-glucuronidase reaction product export Tolcapone N-Acetyl Amino Metabolite
   Tolcapone N-Acetyl Amino Metabolite [cytosol] -> Tolcapone N-Acetyl Amino Metabolite [extracellular space]

424. Glucuronate transport in via proton symport Tolcapone Amine Glucuronide
   H+ [extracellular space] + Tolcapone Amine Glucuronide [extracellular space] -> H+ [cytosol] + Tolcapone Amine Glucuronide [cytosol]

425. beta-glucuronidase reaction product export Tolcapone Amine Derivative
   Tolcapone Amine Derivative [cytosol] -> Tolcapone Amine Derivative [extracellular space]

426. Glucuronate transport in via proton symport Tolcapone 3-Beta-D-Glucuronide
   H+ [extracellular space] + Tolcapone 3-Beta-D-Glucuronide [extracellular space] -> H+ [cytosol] + Tolcapone 3-Beta-D-Glucuronide [cytosol]

427. beta-glucuronidase reaction product export Tolcapone?è
   Tolcapone [cytosol] -> Tolcapone [extracellular space]

428. beta-glucuronidase reaction product export Tempol Hydroxylamine
   Tempol Hydroxylamine [cytosol] -> Tempol Hydroxylamine [extracellular space]

429. Glucuronate transport in via proton symport Tempol 1-O-Glucuronide And 4-O-Glucoside
   H+ [extracellular space] + Tempol 1-O-Glucuronide And 4-O-Glucoside [extracellular space] -> H+ [cytosol] + Tempol 1-O-Glucuronide And 4-O-Glucoside [cytosol]

430. Glucuronate transport in via proton symport Tempol 4-O-Glucuronide
   H+ [extracellular space] + Tempol 4-O-Glucuronide [extracellular space] -> H+ [cytosol] + Tempol 4-O-Glucuronide [cytosol]

431. beta-glucuronidase reaction product export Tempol 4-O-Glucoside
   Tempol 4-O-Glucoside [cytosol] -> Tempol 4-O-Glucoside [extracellular space]

432. trehalose transport via PEP:Pyr PTS, EC 2.7.1.69
   Phosphoenolpyruvate [cytosol] + Trehalose [extracellular space] -> Pyruvate [cytosol] + alpha,alpha-Trehalose 6-phosphate [cytosol]
   Genes: SAG0347_RS119150 and SAG0347_RS114360 and unknown gene and SAG0347_RS119150
   MetaNetX MNXR5126

433. L-tryptophan reversible transport via proton symport
   H+ [extracellular space] + L-tryptophan [extracellular space] <-> H+ [cytosol] + L-tryptophan [cytosol]
   MetaNetX MNXR5145

434. Glucuronate transport in via proton symport thiomethyl-sulphoxide-acetaminophen-glucuronide
   H+ [extracellular space] + thiomethyl-sulphoxide-acetaminophen-glucuronide [extracellular space] -> H+ [cytosol] + thiomethyl-sulphoxide-acetaminophen-glucuronide [cytosol]

435. L-tyrosine reversible transport via proton symport
   H+ [extracellular space] + L-tyrosine [extracellular space] <-> H+ [cytosol] + L-tyrosine [cytosol]
   MetaNetX MNXR5180

436. uracil transport in via proton symport
   H+ [extracellular space] + uracil [extracellular space] -> H+ [cytosol] + uracil [cytosol]
   Genes: WP_000174081.1 or SAG0347_RS111955

437. L-valine transport via ABC system
   ATP [cytosol] + H2O [cytosol] + L-valine [extracellular space] -> ADP [cytosol] + H+ [cytosol] + phosphate [cytosol] + L-valine [cytosol]
   Genes: 1154938.3.964_22.peg or 1154938.3.965_23.peg or 1154938.3.966_26.peg or 1154938.3.967_25.peg or 1154938.3.968_24.peg
   MetaNetX MNXR5322

438. L-valine reversible transport via proton symport
   H+ [extracellular space] + L-valine [extracellular space] <-> H+ [cytosol] + L-valine [cytosol]
   Genes: SAG0347_RS116130 or SAG0347_RS117020
   MetaNetX MNXR5323

439. L-Valine Transport in via Sodium Symport
   Sodium [extracellular space] + L-valine [extracellular space] -> Sodium [cytosol] + L-valine [cytosol]
   Genes: 1154938.3.913_27.peg
   MetaNetX MNXR105189

440. xanthine transport in via proton symport
   H+ [extracellular space] + Xanthine [extracellular space] -> H+ [cytosol] + Xanthine [cytosol]
   Genes: 1154938.3.1718.peg

441. Major Facilitator(MFS) TCDB:2.A.1.14.6
   Chloride [extracellular space] <-> Chloride [cytosol]
   Genes: SAG0347_RS119705 or SAG0347_RS120115
   MetaNetX MNXR1218

442. 7-Aminoclonazepam transport, reversible, hypothetical reaction
   7-Aminoclonazepam [extracellular space] <-> 7-Aminoclonazepam [cytosol]

443. 7-Amino Nitrozepam transport, reversible, hypothetical reaction
   7-Amino Nitrozepam [extracellular space] <-> 7-Amino Nitrozepam [cytosol]

444. Clonazepam transport, reversible, hypothetical reaction
   Clonazepam [extracellular space] <-> Clonazepam [cytosol]

445. Transport of 1,4-Dihydroxy-2-naphthoate, hypothetical reaction
   1,4-Dihydroxy-2-naphthoate [extracellular space] <-> 1,4-Dihydroxy-2-naphthoate [cytosol]

446. Nitrosochloramphenicol transport, reversible, hypothetical reaction
   Nitrosochloramphenicol [extracellular space] <-> Nitrosochloramphenicol [cytosol]

447. Nitrazepam transport, reversible, hypothetical reaction
   Nitrazepam, Benzalin, Neozepam [extracellular space] <-> Nitrazepam, Benzalin, Neozepam [cytosol]

448. cadmium transport out via antiport, reversible
   Cadmium [cytosol] + H+ [extracellular space] + potassium [extracellular space] <-> Cadmium [extracellular space] + H+ [cytosol] + potassium [cytosol]
   Genes: SAG0347_RS117880
   MetaNetX MNXR79902

449. potassium transport via uniport reversible (facilitated diffusion)
   potassium [extracellular space] <-> potassium [cytosol]
   MetaNetX MNXR3189

450. potassium proton antiporter irreversible
   H+ [extracellular space] + potassium [cytosol] -> H+ [cytosol] + potassium [extracellular space]
   Genes: (SAG0347_RS115915 or SAG0347_RS116100) or (SAG0347_RS116105 or SAG0347_RS115910)

451. Zinc transport out via antiport
   H+ [extracellular space] + potassium [extracellular space] + Zinc [cytosol] <-> H+ [cytosol] + potassium [cytosol] + Zinc [extracellular space]
   Genes: SAG0347_RS117880
   MetaNetX MNXR27629

452. zinc transport via ABC system, EC 3.6.3.5
   ATP [cytosol] + H2O [cytosol] + Zinc [extracellular space] -> ADP [cytosol] + H+ [cytosol] + phosphate [cytosol] + Zinc [cytosol]
   Genes: SAG0347_RS119000 and SAG0347_RS119005 and unknown gene
   MetaNetX MNXR5385

453. beta-glucuronidase reaction product export Chloramphenicol
   Chloramphenicol [cytosol] -> Chloramphenicol [extracellular space]

454. Chloramphenicol transport, reversible, hypothetical reaction
   Chloramphenicol [extracellular space] <-> Chloramphenicol [cytosol]

455. Copper transport via ABC system, EC 3.6.3.4
   ATP [cytosol] + Cu2+ [extracellular space] + H2O [cytosol] -> ADP [cytosol] + Cu2+ [cytosol] + H+ [cytosol] + phosphate [cytosol]
   Genes: SAG0347_RS115605
   MetaNetX MNXR19990

456. Copper export via ATPase, EC 3.6.3, 3.6.3.4
   ATP [cytosol] + Cu2+ [cytosol] + H2O [cytosol] -> ADP [cytosol] + Cu2+ [extracellular space] + H+ [cytosol] + phosphate [cytosol]
   Genes: SAG0347_RS115605
   MetaNetX MNXR19990

457. Glucuronate transport in via proton symport Hesperetin 3-O-Glucuronide (Aglycone Of Hesperidin)
   H+ [extracellular space] + Hesperetin 3-O-Glucuronide (Aglycone Of Hesperidin) [extracellular space] -> H+ [cytosol] + Hesperetin 3-O-Glucuronide (Aglycone Of Hesperidin) [cytosol]

458. beta-glucuronidase reaction product export Hesperetin 3-O-Glucuronide (Aglycone Of Hesperidin)
   Hesperetin 3-O-Glucuronide (Aglycone Of Hesperidin) [cytosol] -> Hesperetin 3-O-Glucuronide (Aglycone Of Hesperidin) [extracellular space]

459. Glucuronate transport in via proton symport Hesperetin 7-O-Glucuronide (Aglycone Of Hesperidin)
   H+ [extracellular space] + Hesperetin 7-O-Glucuronide (Aglycone Of Hesperidin) [extracellular space] -> H+ [cytosol] + Hesperetin 7-O-Glucuronide (Aglycone Of Hesperidin) [cytosol]

460. beta-glucuronidase reaction product export Hesperetin 7-O-Glucuronide (Aglycone Of Hesperidin)
   Hesperetin 7-O-Glucuronide (Aglycone Of Hesperidin) [cytosol] -> Hesperetin 7-O-Glucuronide (Aglycone Of Hesperidin) [extracellular space]

461. magnesium transport via ABC system, EC 3.6.3.2
   ATP [cytosol] + H2O [cytosol] + magnesium [extracellular space] -> ADP [cytosol] + H+ [cytosol] + magnesium [cytosol] + phosphate [cytosol]
   MetaNetX MNXR3513

462. magnesium transport in/out via permease (no H+)
   magnesium [cytosol] <-> magnesium [extracellular space]
   Genes: (WP_000812120.1 or QOR44_RS04195) or (SAG0347_RS0110605 or SAG0347_RS117990 or SAG0347_RS116480)
   MetaNetX MNXR3516

463. D-ribose transport out via ABC system
   ATP [cytosol] + H2O [cytosol] + D-ribose [cytosol] -> ADP [cytosol] + H+ [cytosol] + phosphate [cytosol] + D-ribose [extracellular space]
   Genes: SAG0347_RS113285 and SAG0347_RS113290 and SAG0347_RS113280 and SAG0347_RS113275
   MetaNetX MNXR69860

464. D-ribose transport via ABC system, EC 3.6.3.17
   ATP [cytosol] + H2O [cytosol] + D-ribose [extracellular space] -> ADP [cytosol] + H+ [cytosol] + phosphate [cytosol] + D-ribose [cytosol]
   Genes: SAG0347_RS113285 and SAG0347_RS113290 and SAG0347_RS113280 and SAG0347_RS113275
   MetaNetX MNXR69860

465. Glucuronate transport in via proton symport N-(2-Methyl-3-Chloro-5-Hydroxyphenyl)-Anthranilic Acid
   H+ [extracellular space] + N-(2-Methyl-3-Chloro-5-Hydroxyphenyl)-Anthranilic Acid [extracellular space] -> H+ [cytosol] + N-(2-Methyl-3-Chloro-5-Hydroxyphenyl)-Anthranilic Acid [cytosol]

466. beta-glucuronidase reaction product export N-(2-Methyl-3-Chloro-5-Hydroxyphenyl)-Anthranilic Acid
   N-(2-Methyl-3-Chloro-5-Hydroxyphenyl)-Anthranilic Acid [cytosol] -> N-(2-Methyl-3-Chloro-5-Hydroxyphenyl)-Anthranilic Acid [extracellular space]

Subsystem: Transport, extracellular